One subsystem of EMBL GEMs Lachnobacterium bovis DSM 14045, a genome-scale metabolic model of Lachnobacterium bovis DSM 14045: 111 reactions and 29 genes.
The model file names no subsystems; reactions are grouped by the subsystem or pathway that their identifiers have in BiGG, VMH, KEGG or MetaCyc, so a group may be only a fragment of its pathway.

1. 3-oxoacyl-[acyl-carrier-protein] reductase (n-C4:0), EC 1.1.1.100
   Acetoacetyl-ACP + H+ + NADPH <-> (3R)-3-Hydroxyacyl-[acyl-carrier protein] + NADP+  (cytosol)
   Genes: WP_074716813.1 or WP_074717243.1

2. 3-hydroxyacyl-[acyl-carrier-protein] dehydratase (n-C4:0), EC 4.2.1.58
   (3R)-3-Hydroxyacyl-[acyl-carrier protein] -> But-2-enoyl-[acyl-carrier protein] + H2O  (cytosol)
   Genes: WP_074716809.1

3. Enoyl-[acyl-carrier-protein] reductase (NADH) (n-C4:0), EC 2.3.1.-
   But-2-enoyl-[acyl-carrier protein] + H+ + NADH -> Butyryl-ACP (n-C4:0ACP) + NAD+  (cytosol)
   Genes: WP_074716819.1

4. 3-oxoacyl-[acyl-carrier-protein] synthase (n-C6:0), EC 2.3.1.86
   Butyryl-ACP (n-C4:0ACP) + H+ + Malonyl-[acyl-carrier protein] -> 3-Oxohexanoyl-[acyl-carrier protein] + Acyl carrier protein + CO2  (cytosol)
   Genes: WP_074716811.1 or WP_074716821.1

5. 3-oxoacyl-[acyl-carrier-protein] reductase (n-C6:0), EC 2.3.1.86
   3-Oxohexanoyl-[acyl-carrier protein] + H+ + NADPH <-> (R)-3-Hydroxyhexanoyl-[acyl-carrier protein] + NADP+  (cytosol)
   Genes: WP_074716813.1 or WP_074717243.1

6. 3-hydroxyacyl-[acyl-carrier-protein] dehydratase (n-C6:0), EC 4.2.1.59
   (R)-3-Hydroxyhexanoyl-[acyl-carrier protein] -> H2O + Trans-Hex-2-enoyl-[acyl-carrier protein]  (cytosol)
   Genes: WP_074716809.1

7. Enoyl-[acyl-carrier-protein] reductase (NADH) (n-C6:0), EC 2.3.1.-
   H+ + NADH + Trans-Hex-2-enoyl-[acyl-carrier protein] -> Hexanoyl-ACP (n-C6:0ACP) + NAD+  (cytosol)
   Genes: WP_074716819.1

8. 3-oxoacyl-[acyl-carrier-protein] synthase (n-C8:0), EC 2.3.1.86
   H+ + Hexanoyl-ACP (n-C6:0ACP) + Malonyl-[acyl-carrier protein] -> 3-Oxooctanoyl-[acyl-carrier protein] + Acyl carrier protein + CO2  (cytosol)
   Genes: WP_074716811.1 or WP_074716821.1

9. 3-oxoacyl-[acyl-carrier-protein] reductase (n-C8:0), EC 2.3.1.86
   3-Oxooctanoyl-[acyl-carrier protein] + H+ + NADPH <-> (R)-3-Hydroxyoctanoyl-[acyl-carrier protein] + NADP+  (cytosol)
   Genes: WP_074716813.1 or WP_074717243.1

10. 3-hydroxyacyl-[acyl-carrier-protein] dehydratase (n-C8:0), EC 4.2.1.59
   (R)-3-Hydroxyoctanoyl-[acyl-carrier protein] -> H2O + Trans-Oct-2-enoyl-[acyl-carrier protein]  (cytosol)
   Genes: WP_074716809.1

11. Enoyl-[acyl-carrier-protein] reductase (NADH) (n-C8:0), EC 2.3.1.-
   H+ + NADH + Trans-Oct-2-enoyl-[acyl-carrier protein] -> NAD+ + Octanoyl-ACP (n-C8:0ACP)  (cytosol)
   Genes: WP_074716819.1

12. 3-oxoacyl-[acyl-carrier-protein] synthase (n-C10:0), EC 2.3.1.86
   H+ + Malonyl-[acyl-carrier protein] + Octanoyl-ACP (n-C8:0ACP) -> 3-Oxodecanoyl-[acyl-carrier protein] + Acyl carrier protein + CO2  (cytosol)
   Genes: WP_074716811.1 or WP_074716821.1

13. 3-oxoacyl-[acyl-carrier-protein] reductase (n-C10:0), EC 2.3.1.86
   3-Oxodecanoyl-[acyl-carrier protein] + H+ + NADPH <-> (R)-3-Hydroxydecanoyl-[acyl-carrier protein] + NADP+  (cytosol)
   Genes: WP_074716813.1 or WP_074717243.1

14. 3-hydroxyacyl-[acyl-carrier-protein] dehydratase (n-C10:0), EC 4.2.1.59
   (R)-3-Hydroxydecanoyl-[acyl-carrier protein] -> H2O + Trans-Dec-2-enoyl-[acyl-carrier protein]  (cytosol)
   Genes: WP_074716809.1

15. Enoyl-[acyl-carrier-protein] reductase (NADH) (n-C10:0), EC 2.3.1.-
   H+ + NADH + Trans-Dec-2-enoyl-[acyl-carrier protein] -> Decanoyl-ACP (n-C10:0ACP) + NAD+  (cytosol)
   Genes: WP_074716819.1

16. 3-oxoacyl-[acyl-carrier-protein] synthase (n-C12:0), EC 2.3.1.86
   Decanoyl-ACP (n-C10:0ACP) + H+ + Malonyl-[acyl-carrier protein] -> 3-Oxododecanoyl-[acyl-carrier protein] + Acyl carrier protein + CO2  (cytosol)
   Genes: WP_074716811.1 or WP_074716821.1

17. 3-oxoacyl-[acyl-carrier-protein] reductase (n-C12:0), EC 2.3.1.86
   3-Oxododecanoyl-[acyl-carrier protein] + H+ + NADPH <-> (R)-3-Hydroxydodecanoyl-[acyl-carrier protein] + NADP+  (cytosol)
   Genes: WP_074716813.1 or WP_074717243.1

18. 3-hydroxyacyl-[acyl-carrier-protein] dehydratase (n-C12:0), EC 4.2.1.59
   (R)-3-Hydroxydodecanoyl-[acyl-carrier protein] -> H2O + Trans-Dodec-2-enoyl-[acyl-carrier protein]  (cytosol)
   Genes: WP_074716809.1

19. Enoyl-[acyl-carrier-protein] reductase (NADH) (n-C12:0), EC 2.3.1.-
   H+ + NADH + Trans-Dodec-2-enoyl-[acyl-carrier protein] -> Dodecanoyl-ACP (n-C12:0ACP) + NAD+  (cytosol)
   Genes: WP_074716819.1

20. 3-oxoacyl-[acyl-carrier-protein] synthase (n-C14:0), EC 2.3.1.86
   Dodecanoyl-ACP (n-C12:0ACP) + H+ + Malonyl-[acyl-carrier protein] -> 3-Oxotetradecanoyl-[acyl-carrier protein] + Acyl carrier protein + CO2  (cytosol)
   Genes: WP_074716811.1 or WP_074716821.1

21. 3-oxoacyl-[acyl-carrier-protein] reductase (n-C14:0), EC 2.3.1.86
   3-Oxotetradecanoyl-[acyl-carrier protein] + H+ + NADPH <-> (R)-3-Hydroxytetradecanoyl-[acyl-carrier protein] + NADP+  (cytosol)
   Genes: WP_074716813.1 or WP_074717243.1

22. 3-hydroxyacyl-[acyl-carrier-protein] dehydratase (n-C14:0), EC 4.2.1.59
   (R)-3-Hydroxytetradecanoyl-[acyl-carrier protein] -> H2O + Trans-Tetradec-2-enoyl-[acyl-carrier protein]  (cytosol)
   Genes: WP_074716809.1

23. Enoyl-[acyl-carrier-protein] reductase (NADH) (n-C14:0), EC 2.3.1.-
   H+ + NADH + Trans-Tetradec-2-enoyl-[acyl-carrier protein] -> Myristoyl-ACP (n-C14:0ACP) + NAD+  (cytosol)
   Genes: WP_074716819.1

24. 3-oxoacyl-[acyl-carrier-protein] synthase (n-C16:0), EC 2.3.1.86
   H+ + Malonyl-[acyl-carrier protein] + Myristoyl-ACP (n-C14:0ACP) -> 3-Oxohexadecanoyl-[acyl-carrier protein] + Acyl carrier protein + CO2  (cytosol)
   Genes: WP_074716811.1 or WP_074716821.1

25. 3-oxoacyl-[acyl-carrier-protein] reductase (n-C16:0), EC 2.3.1.86
   3-Oxohexadecanoyl-[acyl-carrier protein] + H+ + NADPH <-> R-3-hydroxypalmitoyl-[acyl-carrier protein] + NADP+  (cytosol)
   Genes: WP_074716813.1 or WP_074717243.1

26. 3-hydroxyacyl-[acyl-carrier-protein] dehydratase (n-C16:0), EC 4.2.1.59
   R-3-hydroxypalmitoyl-[acyl-carrier protein] -> H2O + Trans-Hexadec-2-enoyl-[acyl-carrier protein]  (cytosol)
   Genes: WP_074716809.1

27. Enoyl-[acyl-carrier-protein] reductase (NADH) (n-C16:0), EC 1.3.1.9
   H+ + NADH + Trans-Hexadec-2-enoyl-[acyl-carrier protein] -> NAD+ + Palmitoyl-ACP (n-C16:0ACP)  (cytosol)
   Genes: WP_074716819.1

28. 3-oxoacyl-[acyl-carrier-protein] synthase (n-C18:0), EC 2.3.1.41
   H+ + Malonyl-[acyl-carrier protein] + Palmitoyl-ACP (n-C16:0ACP) -> 3-Oxooctadecanoyl-[acyl-carrier protein] + Acyl carrier protein + CO2  (cytosol)
   Genes: WP_074716811.1 or WP_074716821.1

29. 3-oxoacyl-[acyl-carrier-protein] reductase (n-C18:0), EC 1.1.1.100
   3-Oxooctadecanoyl-[acyl-carrier protein] + H+ + NADPH <-> (R)-3-Hydroxyoctadecanoyl-[acyl-carrier protein] + NADP+  (cytosol)
   Genes: WP_074716813.1 or WP_074717243.1

30. 3-hydroxyacyl-[acyl-carrier-protein] dehydratase (n-C18:0), EC 4.2.1.61
   (R)-3-Hydroxyoctadecanoyl-[acyl-carrier protein] -> H2O + Trans-octadec-2-enoyl-[acyl-carrier protein]  (cytosol)
   Genes: WP_074716809.1

31. Enoyl-[acyl-carrier-protein] reductase (NADH) (n-C18:0), EC 1.3.1.9
   H+ + NADH + Trans-octadec-2-enoyl-[acyl-carrier protein] -> NAD+ + Octadecanoyl-ACP (n-C18:0ACP)  (cytosol)
   Genes: WP_074716819.1

32. Acyl-[acyl-carrier-protein] synthetase (n-C14:0), EC 6.2.1.20
   Acyl carrier protein + ATP + Tetradecanoate (n-C14:0) -> AMP + Myristoyl-ACP (n-C14:0ACP) + Diphosphate  (cytosol)

33. Acyl-[acyl-carrier-protein] synthetase  (n-C16:0), EC 6.2.1.20
   Acyl carrier protein + ATP + Hexadecanoate (n-C16:0) -> AMP + Palmitoyl-ACP (n-C16:0ACP) + Diphosphate  (cytosol)

34. Acyl-[acyl-carrier-protein] synthetase  (n-C16:1)
   Acyl carrier protein + ATP + Hexadecenoate (n-C16:1) -> AMP + Cis-hexadec-9-enoyl-[acyl-carrier protein] (n-C16:1) + Diphosphate  (cytosol)

35. 3-oxoacyl-[acyl-carrier-protein] synthase (n-C18:1), EC 2.3.1.179
   H+ + Cis-hexadec-9-enoyl-[acyl-carrier protein] (n-C16:1) + Malonyl-[acyl-carrier protein] -> 3-oxo-cis-vacc-11-enoyl-[acyl-carrier protein] + Acyl carrier protein + CO2  (cytosol)
   Genes: WP_074716811.1 or WP_074716821.1

36. 3-oxoacyl-[acyl-carrier-protein] reductase (n-C18:1), EC 1.1.1.100
   3-oxo-cis-vacc-11-enoyl-[acyl-carrier protein] + H+ + NADPH -> (R)-3-hydroxy-cis-vacc-11-enoyl-[acyl-carrier protein] + NADP+  (cytosol)
   Genes: WP_074716813.1 or WP_074717243.1

37. 3-hydroxyacyl-[acyl-carrier-protein] dehydratase (n-C18:1), EC 4.2.1.61
   (R)-3-hydroxy-cis-vacc-11-enoyl-[acyl-carrier protein] -> H2O + Trans-3-cis-11-vacceoyl-[acyl-carrier protein]  (cytosol)
   Genes: WP_074716809.1

38. Enoyl-[acyl-carrier-protein] reductase (NADH) (n-C18:1), EC 1.3.1.9
   H+ + NADH + Trans-3-cis-11-vacceoyl-[acyl-carrier protein] -> NAD+ + Cis-octadec-11-enoyl-[acyl-carrier protein] (n-C18:1)  (cytosol)
   Genes: WP_074716819.1

39. Acyl-[acyl-carrier-protein] synthetase  (n-C18:1)
   Acyl carrier protein + ATP + Octadecenoate (n-C18:1) -> AMP + Cis-octadec-11-enoyl-[acyl-carrier protein] (n-C18:1) + Diphosphate  (cytosol)

40. Acyl-[acyl-carrier-protein] synthetase  (n-C18:0), EC 6.2.1.20
   Acyl carrier protein + ATP + Octadecanoate (n-C18:0) -> AMP + Octadecanoyl-ACP (n-C18:0ACP) + Diphosphate  (cytosol)

41. Acyl-[acyl-carrier-protein] synthetase  (n-C12:0), EC 6.2.1.
   Acyl carrier protein + ATP + Dodecanoate (n-C12:0) -> AMP + Dodecanoyl-ACP (n-C12:0ACP) + Diphosphate  (cytosol)

42. Acyl-[acyl-carrier-protein] synthetase  (n-C10:0), EC 6.2.1.20
   Acyl carrier protein + ATP + Decanoate (n-C10:0) -> AMP + Decanoyl-ACP (n-C10:0ACP) + Diphosphate  (cytosol)

43. Trans-2-decenoyl-ACP isomerase
   Trans-Dec-2-enoyl-[acyl-carrier protein] <-> Cis-dec-3-enoyl-[acyl-carrier protein] (n-C10:1)  (cytosol)

44. 3-oxoacyl-[acyl-carrier-protein] synthase (n-C12:1), EC 2.3.1.41
   Cis-dec-3-enoyl-[acyl-carrier protein] (n-C10:1) + H+ + Malonyl-[acyl-carrier protein] -> 3-oxo-cis-dodec-5-enoyl-[acyl-carrier protein] + Acyl carrier protein + CO2  (cytosol)
   Genes: WP_074716811.1 or WP_074716821.1

45. 3-oxoacyl-[acyl-carrier-protein] reductase (n-C12:1), EC 1.1.1.100
   3-oxo-cis-dodec-5-enoyl-[acyl-carrier protein] + H+ + NADPH -> (R)-3-hydroxy-cis-dodec-5-enoyl-[acyl-carrier protein] + NADP+  (cytosol)
   Genes: WP_074716813.1 or WP_074717243.1

46. 3-hydroxyacyl-[acyl-carrier-protein] dehydratase (n-C12:1), EC 4.2.1.61
   (R)-3-hydroxy-cis-dodec-5-enoyl-[acyl-carrier protein] -> H2O + Trans-3-cis-5-dodecenoyl-[acyl-carrier protein]  (cytosol)
   Genes: WP_074716809.1

47. Enoyl-[acyl-carrier-protein] reductase (NADH) (n-C12:1), EC 1.3.1.9
   H+ + NADH + Trans-3-cis-5-dodecenoyl-[acyl-carrier protein] -> Cis-dodec-5-enoyl-[acyl-carrier protein] (n-C12:1) + NAD+  (cytosol)
   Genes: WP_074716819.1

48. 3-oxoacyl-[acyl-carrier-protein] synthase (n-C14:1), EC 2.3.1.41
   Cis-dodec-5-enoyl-[acyl-carrier protein] (n-C12:1) + H+ + Malonyl-[acyl-carrier protein] -> 3-oxo-cis-myristol-7-eoyl-[acyl-carrier protein] + Acyl carrier protein + CO2  (cytosol)
   Genes: WP_074716811.1 or WP_074716821.1

49. 3-oxoacyl-[acyl-carrier-protein] reductase (n-C14:1), EC 1.1.1.100
   3-oxo-cis-myristol-7-eoyl-[acyl-carrier protein] + H+ + NADPH -> (R)-3-hydroxy-cis-myristol-7-eoyl-[acyl-carrier protein] + NADP+  (cytosol)
   Genes: WP_074716813.1 or WP_074717243.1

50. 3-hydroxyacyl-[acyl-carrier-protein] dehydratase (n-C14:1), EC 4.2.1.61
   (R)-3-hydroxy-cis-myristol-7-eoyl-[acyl-carrier protein] -> H2O + Trans-3-cis-7-myristoleoyl-[acyl-carrier protein]  (cytosol)
   Genes: WP_074716809.1

51. Enoyl-[acyl-carrier-protein] reductase (NADH) (n-C14:1), EC 1.3.1.9
   H+ + NADH + Trans-3-cis-7-myristoleoyl-[acyl-carrier protein] -> NAD+ + Cis-tetradec-7-enoyl-[acyl-carrier protein] (n-C14:1)  (cytosol)
   Genes: WP_074716819.1

52. 3-oxoacyl-[acyl-carrier-protein] synthase (n-C16:1), EC 2.3.1.41
   H+ + Malonyl-[acyl-carrier protein] + Cis-tetradec-7-enoyl-[acyl-carrier protein] (n-C14:1) -> 3-oxo-cis-palm-9-eoyl-[acyl-carrier protein] + Acyl carrier protein + CO2  (cytosol)
   Genes: WP_074716811.1 or WP_074716821.1

53. 3-oxoacyl-[acyl-carrier-protein] reductase (n-C16:1), EC 1.1.1.100
   3-oxo-cis-palm-9-eoyl-[acyl-carrier protein] + H+ + NADPH -> (R)-3-hydroxy-cis-palm-9-eoyl-[acyl-carrier protein] + NADP+  (cytosol)
   Genes: WP_074716813.1 or WP_074717243.1

54. 3-hydroxyacyl-[acyl-carrier-protein] dehydratase (n-C16:1), EC 4.2.1.61
   (R)-3-hydroxy-cis-palm-9-eoyl-[acyl-carrier protein] -> H2O + Trans-3-cis-9-palmitoleoyl-[acyl-carrier protein]  (cytosol)
   Genes: WP_074716809.1

55. Enoyl-[acyl-carrier-protein] reductase (NADH) (n-C16:1), EC 1.3.1.9
   H+ + NADH + Trans-3-cis-9-palmitoleoyl-[acyl-carrier protein] -> Cis-hexadec-9-enoyl-[acyl-carrier protein] (n-C16:1) + NAD+  (cytosol)
   Genes: WP_074716819.1

56. D-alanine-D-alanine ligase (reversible), EC 6.3.2.4
   2 D-Alanine + ATP <-> ADP + D-Alanyl-D-alanine + H+ + Phosphate  (cytosol)
   Genes: WP_074719214.1

57. UDP-N-acetylmuramoyl-L-alanyl-D-glutamyl-meso-2,6-diaminopimeloyl-D-alanyl-D-alanine synthetase, EC 6.3.2.10
   D-Alanyl-D-alanine + ATP + UDP-N-acetylmuramoyl-L-alanyl-D-gamma-glutamyl-meso-2,6-diaminopimelate -> ADP + H+ + Phosphate + UDP-N-acetylmuramoyl-L-alanyl-D-glutamyl-meso-2,6-diaminopimeloyl-D-alanyl-D-alanine  (cytosol)
   Genes: WP_074719218.1

58. Phospho-N-acetylmuramoyl-pentapeptide-transferase (meso-2,6-diaminopimelate), EC 2.7.8.13
   Undecaprenyl phosphate + UDP-N-acetylmuramoyl-L-alanyl-D-glutamyl-meso-2,6-diaminopimeloyl-D-alanyl-D-alanine -> Undecaprenyl-diphospho-N-acetylmuramoyl-L-alanyl-D-glutamyl-meso-2,6-diaminopimeloyl-D-alanyl-D-alanine + UMP  (cytosol)
   Genes: WP_074717652.1

59. UDP-N-acetylglucosamine-N-acetylmuramyl-(pentapeptide)pyrophosphoryl-undecaprenol N-acetylglucosamine transferase, EC 2.4.1.227
   UDP-N-acetyl-D-glucosamine + Undecaprenyl-diphospho-N-acetylmuramoyl-L-alanyl-D-glutamyl-meso-2,6-diaminopimeloyl-D-alanyl-D-alanine -> H+ + Undecaprenyl-diphospho-N-acetylmuramoyl-(N-acetylglucosamine)-L-ala-D-glu-meso-2,6-diaminopimeloyl-D-ala-D-ala + UDP  (cytosol)
   Genes: WP_074717904.1

60. Fatty-acid-CoA ligase (decanoate transport via vectoral Co-A coupling)
   ATP [cytosol] + CoA [cytosol] + Decanoate (n-C10:0) [periplasm] + H+ [periplasm] -> AMP [cytosol] + Decanoyl-CoA (n-C10:0CoA) [cytosol] + H+ [cytosol] + Diphosphate [cytosol]
   Genes: WP_074718344.1

61. Fatty-acid-CoA thioesterase (decanoate), EC 3.1.2.2
   Decanoyl-CoA (n-C10:0CoA) + H2O -> CoA + Decanoate (n-C10:0) + H+  (cytosol)

62. Fatty-acid-CoA ligase (dodecanoate transport via vectoral Co-A coupling)
   ATP [cytosol] + CoA [cytosol] + Dodecanoate (n-C12:0) [periplasm] + H+ [periplasm] -> AMP [cytosol] + Dodecanoyl-CoA (n-C12:0CoA) [cytosol] + H+ [cytosol] + Diphosphate [cytosol]
   Genes: WP_074718344.1

63. Fatty-acid-CoA thioesterase (dodecanoate), EC 3.1.2.2
   Dodecanoyl-CoA (n-C12:0CoA) + H2O -> CoA + Dodecanoate (n-C12:0) + H+  (cytosol)

64. Fatty-acid-CoA ligase (tetradecanoate transport via vectoral Co-A coupling)
   ATP [cytosol] + CoA [cytosol] + H+ [periplasm] + Tetradecanoate (n-C14:0) [periplasm] -> AMP [cytosol] + H+ [cytosol] + Diphosphate [cytosol] + Tetradecanoyl-CoA (n-C14:0CoA) [cytosol]
   Genes: WP_074718344.1

65. Fatty-acid-CoA thioesterase (tetradecanoate), EC 3.1.2.2
   H2O + Tetradecanoyl-CoA (n-C14:0CoA) -> CoA + H+ + Tetradecanoate (n-C14:0)  (cytosol)

66. Fatty-acid-CoA ligase (tetradecenoate transport via vectoral Co-A coupling)
   ATP [cytosol] + CoA [cytosol] + H+ [periplasm] + Tetradecenoate (n-C14:1) [periplasm] -> AMP [cytosol] + H+ [cytosol] + Diphosphate [cytosol] + Tetradecenoyl-CoA (n-C14:1CoA) [cytosol]
   Genes: WP_074718344.1

67. Fatty-acid-CoA thioesterase (tetradecenoate)
   H2O + Tetradecenoyl-CoA (n-C14:1CoA) -> CoA + H+ + Tetradecenoate (n-C14:1)  (cytosol)

68. Fatty-acid-CoA ligase (hexadecanoate transport via vectoral Co-A coupling)
   ATP [cytosol] + CoA [cytosol] + H+ [periplasm] + Hexadecanoate (n-C16:0) [periplasm] -> AMP [cytosol] + H+ [cytosol] + Palmitoyl-CoA (n-C16:0CoA) [cytosol] + Diphosphate [cytosol]
   Genes: WP_074718344.1

69. Fatty-acid-CoA thioesterase (hexadecanoate), EC 3.1.2.22
   H2O + Palmitoyl-CoA (n-C16:0CoA) -> CoA + H+ + Hexadecanoate (n-C16:0)  (cytosol)

70. Fatty-acid-CoA ligase (hexadecenoate transport via vectoral Co-A coupling)
   ATP [cytosol] + CoA [cytosol] + H+ [periplasm] + Hexadecenoate (n-C16:1) [periplasm] -> AMP [cytosol] + H+ [cytosol] + Hexadecenoyl-CoA (n-C16:1CoA) [cytosol] + Diphosphate [cytosol]
   Genes: WP_074718344.1

71. Fatty-acid-CoA thioesterase (hexadecenoate)
   H2O + Hexadecenoyl-CoA (n-C16:1CoA) -> CoA + H+ + Hexadecenoate (n-C16:1)  (cytosol)

72. Fatty-acid-CoA ligase (octadecanoate transport via vectoral Co-A coupling)
   ATP [cytosol] + CoA [cytosol] + H+ [periplasm] + Octadecanoate (n-C18:0) [periplasm] -> AMP [cytosol] + H+ [cytosol] + Diphosphate [cytosol] + Stearoyl-CoA (n-C18:0CoA) [cytosol]
   Genes: WP_074718344.1

73. Fatty-acid-CoA thioesterase (octadecanoate), EC 3.1.2.2
   H2O + Stearoyl-CoA (n-C18:0CoA) -> CoA + H+ + Octadecanoate (n-C18:0)  (cytosol)

74. Fatty-acid-CoA ligase (octadecenoate transport via vectoral Co-A coupling)
   ATP [cytosol] + CoA [cytosol] + H+ [periplasm] + Octadecenoate (n-C18:1) [periplasm] -> AMP [cytosol] + H+ [cytosol] + Octadecenoyl-CoA (n-C18:1CoA) [cytosol] + Diphosphate [cytosol]
   Genes: WP_074718344.1

75. Fatty-acid-CoA thioesterase (octadecenoate)
   H2O + Octadecenoyl-CoA (n-C18:1CoA) -> CoA + H+ + Octadecenoate (n-C18:1)  (cytosol)

76. Fatty-acid-CoA ligase (hexanoate transport via vectoral Co-A coupling)
   ATP [cytosol] + CoA [cytosol] + H+ [periplasm] + Hexanoate (n-C6:0) [periplasm] -> AMP [cytosol] + H+ [cytosol] + Hexanoyl-CoA (n-C6:0CoA) [cytosol] + Diphosphate [cytosol]
   Genes: WP_074718344.1

77. Fatty-acid-CoA thioesterase (hexanoate)
   H2O + Hexanoyl-CoA (n-C6:0CoA) -> CoA + H+ + Hexanoate (n-C6:0)  (cytosol)

78. Fatty-acid-CoA ligase (octanoate transport via vectoral Co-A coupling)
   ATP [cytosol] + CoA [cytosol] + H+ [periplasm] + Octanoate (n-C8:0) [periplasm] -> AMP [cytosol] + H+ [cytosol] + Octanoyl-CoA (n-C8:0CoA) [cytosol] + Diphosphate [cytosol]
   Genes: WP_074718344.1

79. Glucosamine-1-phosphate N-acetyltransferase, EC 2.3.1.157
   Acetyl-CoA + D-Glucosamine 1-phosphate -> N-Acetyl-D-glucosamine 1-phosphate + CoA + H+  (cytosol)
   Genes: WP_074715004.1

80. UDP-N-acetylglucosamine diphosphorylase, EC 2.7.7.23
   N-Acetyl-D-glucosamine 1-phosphate + H+ + UTP -> Diphosphate + UDP-N-acetyl-D-glucosamine  (cytosol)
   Genes: WP_074715004.1

81. UDP-N-acetylglucosamine 1-carboxyvinyltransferase, EC 2.5.1.7
   Phosphoenolpyruvate + UDP-N-acetyl-D-glucosamine -> Phosphate + UDP-N-acetyl-3-O-(1-carboxyvinyl)-D-glucosamine  (cytosol)
   Genes: WP_074717056.1

82. UDP-N-acetylenolpyruvoylglucosamine reductase, EC 1.3.1.98
   H+ + NADPH + UDP-N-acetyl-3-O-(1-carboxyvinyl)-D-glucosamine -> NADP+ + UDP-N-acetylmuramate  (cytosol)
   Genes: WP_074716792.1

83. UDP-N-acetylmuramoyl-L-alanine synthetase, EC 6.3.2.8
   L-Alanine + ATP + UDP-N-acetylmuramate -> ADP + H+ + Phosphate + UDP-N-acetylmuramoyl-L-alanine  (cytosol)
   Genes: WP_074717067.1

84. UDP-N-acetylmuramoyl-L-alanyl-D-glutamate synthetase, EC 6.3.2.9
   ATP + D-Glutamate + UDP-N-acetylmuramoyl-L-alanine -> ADP + H+ + Phosphate + UDP-N-acetylmuramoyl-L-alanyl-D-glutamate  (cytosol)
   Genes: WP_074716171.1

85. UDP-N-acetylmuramoyl-L-alanyl-D-glutamyl-meso-2,6-diaminopimelate synthetase, EC 6.3.2.13
   Meso-2,6-Diaminoheptanedioate + ATP + UDP-N-acetylmuramoyl-L-alanyl-D-glutamate -> ADP + H+ + Phosphate + UDP-N-acetylmuramoyl-L-alanyl-D-gamma-glutamyl-meso-2,6-diaminopimelate  (cytosol)
   Genes: WP_074716498.1

86. Alpha-D-glucose cytidylyltransferase, EC 2.7.7.33
   CTP + D-Glucose 1-phosphate + H+ <-> Diphosphate + CDP-glucose  (cytosol)

87. CDP glucose 4 6 dehydratase, EC 4.2.1.45
   CDP-glucose -> H2O + CDP-4-dehydro-6-deoxy-D-glucose  (cytosol)

88. CDP 4 dehydro 6 deoxyglucose reductase
   H+ + NADH + CDP-4-dehydro-6-deoxy-D-glucose -> H2O + NAD+ + CDP-4-dehydro-3-6-dideoxy-D-glucose  (cytosol)

89. CDP abequose synthase
   H+ + NADH + CDP-4-dehydro-3-6-dideoxy-D-glucose -> NAD+ + CDP-abequose  (cytosol)

90. Glucose-1-phosphate thymidylyltransferase, EC 2.7.7.24
   DTTP + D-Glucose 1-phosphate + H+ -> DTDPglucose + Diphosphate  (cytosol)
   Genes: WP_074717686.1

91. DTDPglucose 4,6-dehydratase, EC 4.2.1.46
   DTDPglucose -> DTDP-4-dehydro-6-deoxy-D-glucose + H2O  (cytosol)
   Genes: WP_074717689.1

92. DTDP-4-dehydrorhamnose 3,5-epimerase, EC 5.1.3.13
   DTDP-4-dehydro-6-deoxy-D-glucose -> DTDP-4-dehydro-6-deoxy-L-mannose  (cytosol)
   Genes: WP_074717694.1

93. DTDP-4-dehydrorhamnose reductase, EC 1.1.1.133
   DTDP-4-dehydro-6-deoxy-L-mannose + H+ + NADPH -> DTDP-L-rhamnose + NADP+  (cytosol)
   Genes: WP_074717691.1 or WP_074718557.1

94. UTP-glucose-1-phosphate uridylyltransferase (irreversible), EC 2.7.7.9
   D-Glucose 1-phosphate + H+ + UTP -> Diphosphate + UDPglucose  (cytosol)

95. Glutamine-fructose-6-phosphate transaminase, EC 2.6.1.16
   D-Fructose 6-phosphate + L-Glutamine -> D-Glucosamine 6-phosphate + L-Glutamate  (cytosol)
   Genes: WP_074716186.1

96. Phosphoglucosamine mutase, EC 5.4.2.10
   D-Glucosamine 1-phosphate <-> D-Glucosamine 6-phosphate  (cytosol)
   Genes: WP_074717701.1

97. Glutamate racemase, EC 5.1.1.3
   D-Glutamate <-> L-Glutamate  (cytosol)
   Genes: WP_074716751.1

98. Mannose-1-phosphate guanylyltransferase (GDP), EC 2.7.7.22
   GDP + H+ + D-Mannose 1-phosphate -> GDP-D-mannose + Phosphate  (cytosol)

99. Murein D,D-carboxypeptidase (murein5p3p) (periplasm), EC 3.4.16.4
   H2O + Two linked disacharide pentapeptide and tripeptide murein units (uncrosslinked, middle of chain) -> D-Alanine + Two linked disacharide tetrapeptide and tripeptide murein units (uncrosslinked, middle of chain)  (extracellular space)
   Genes: WP_074715787.1 or WP_083354389.1

100. Murein polymerizing transglycosylase
   2 Undecaprenyl-diphospho-N-acetylmuramoyl-(N-acetylglucosamine)-L-ala-D-glu-meso-2,6-diaminopimeloyl-D-ala-D-ala -> 2 H+ + Two linked disacharide pentapeptide murein units (uncrosslinked, middle of chain) + 2 Undecaprenyl diphosphate  (extracellular space)
   Genes: WP_074719118.1

101. Murein crosslinking transpeptidase 1A:(A2pm->D-ala) (periplasm)
   Two linked disacharide pentapeptide murein units (uncrosslinked, middle of chain) -> D-Alanine + Two disacharide linked murein units, pentapeptide crosslinked tetrapeptide (A2pm->D-ala) (middle of chain)  (extracellular space)
   Genes: WP_074719118.1

102. Murein D,D-carboxypeptidase (murein5px4p) (periplasm), EC 3.4.16.4
   H2O + Two disacharide linked murein units, pentapeptide crosslinked tetrapeptide (A2pm->D-ala) (middle of chain) -> D-Alanine + Two disacharide linked murein units, tetrapeptide corsslinked tetrapeptide (A2pm->D-ala) (middle of chain)  (extracellular space)
   Genes: WP_074715787.1 or WP_083354389.1

103. Murein crosslinking transpeptidase 1B:(A2pm->A2pm) (periplasm)
   Two linked disacharide pentapeptide murein units (uncrosslinked, middle of chain) -> D-Alanyl-D-alanine + Two disacharide linked murein units, pentapeptide corsslinked tripeptide (A2pm->A2pm) (middle of chain)  (extracellular space)
   Genes: WP_074719118.1

104. Murein D,D-carboxypeptidase (murein5p5p) (periplasm), EC 3.4.16.4
   H2O + Two linked disacharide pentapeptide murein units (uncrosslinked, middle of chain) -> D-Alanine + Two linked disacharide pentapeptide and tetrapeptide murein units (uncrosslinked, middle of chain)  (extracellular space)
   Genes: WP_074715787.1 or WP_083354389.1

105. Murein D,D-carboxypeptidase (murein5p4p) (periplasm), EC 3.4.16.4
   H2O + Two linked disacharide pentapeptide and tetrapeptide murein units (uncrosslinked, middle of chain) -> D-Alanine + Two linked disacharide tetrapeptide murein units (uncrosslinked, middle of chain)  (extracellular space)
   Genes: WP_074715787.1 or WP_083354389.1

106. Murein polymerizing transglycosylase 2 (three linked units)
   Two linked disacharide pentapeptide murein units (uncrosslinked, middle of chain) + Undecaprenyl-diphospho-N-acetylmuramoyl-(N-acetylglucosamine)-L-ala-D-glu-meso-2,6-diaminopimeloyl-D-ala-D-ala -> H+ + Three linked disacharide pentapeptide murein units (uncrosslinked, middle of chain) + Undecaprenyl diphosphate  (extracellular space)
   Genes: WP_074719118.1

107. Murein crosslinking transpeptidase 1A:(A2pm->D-ala) (periplasm)
   Three linked disacharide pentapeptide murein units (uncrosslinked, middle of chain) -> 2 D-Alanine + Three disacharide linked murein units (pentapeptide crosslinked tetrapeptide (A2pm->D-ala) tetrapeptide corsslinked tetrapeptide (A2pm->D-ala)) (middle of chain)  (extracellular space)
   Genes: WP_074719118.1

108. Murein D,D-carboxypeptidase (murein5px4px4p) (periplasm), EC 3.4.16.4
   H2O + Three disacharide linked murein units (pentapeptide crosslinked tetrapeptide (A2pm->D-ala) tetrapeptide corsslinked tetrapeptide (A2pm->D-ala)) (middle of chain) -> D-Alanine + Three disacharide linked murein units (tetrapeptide crosslinked tetrapeptide (A2pm->D-ala) & tetrapeptide corsslinked tetrapeptide (A2pm->D-ala)) (middle of chain)  (extracellular space)
   Genes: WP_074715787.1 or WP_083354389.1

109. Undecaprenyl-diphosphatase (periplasm)
   H2O + Undecaprenyl diphosphate -> H+ + Phosphate + Undecaprenyl phosphate  (extracellular space)
   Genes: WP_074719030.1

110. O-antigen Acetyl-Transferase
   Acetyl-CoA + Undecaprenyl diphosphate galactose-rhamnose-mannose-abequose -> CoA + Undecaprenyl diphosphate galactose-rhamnose-mannose-abequose-acetyl  (cytosol)

111. Undecaprenyl-diphosphatase
   H2O + Undecaprenyl diphosphate -> H+ + Phosphate + Undecaprenyl phosphate  (cytosol)
   Genes: WP_074719030.1

Genes: WP_074716809.1, WP_074716813.1, WP_074717243.1, WP_074716811.1, WP_074716821.1, WP_074719214.1, WP_074716819.1, WP_074718344.1, WP_074715004.1, WP_074717686.1, WP_074716186.1, WP_074716751.1, WP_074719118.1, WP_074715787.1, WP_083354389.1, WP_074717652.1, WP_074717701.1, WP_074717694.1, WP_074717691.1, WP_074718557.1, WP_074717689.1, WP_074716498.1, WP_074717056.1, WP_074717904.1, WP_074716171.1, WP_074717067.1, WP_074716792.1, WP_074719030.1, WP_074719218.1

Subsystem: Cell Envelope Biosynthesis